GCA_002925905.1 (dienerlab/2026_strain_course): heterolactic fermentation
Organism: an organism or community that the file does not name
86 reactions and 38 genes.

1. ATP:D-glucose 6-phosphotransferase, EC 2.7.1.1, 2.7.1.2
   D-Glucose + ATP → H+ + ADP + D-glucose-6-phosphate  (cytosol)
   Genes: PRDB01000009_1_21

2. D-glucose-6-phosphate aldose-ketose-isomerase, EC 5.3.1.9
   D-glucose-6-phosphate ⇌ D-fructose-6-phosphate  (cytosol)
   Genes: PRDB01000001_1_521

3. beta-D-Glucose 6-phosphate ketol-isomerase, EC 5.3.1.9
   beta-D-Glucose 6-phosphate ⇌ D-fructose-6-phosphate  (cytosol)
   Genes: PRDB01000001_1_521

4. D-glucose-6-phosphate:NADP+ 1-oxidoreductase, EC 1.1.1.49
   NADP + D-glucose-6-phosphate ⇌ H+ + NADPH + 6-phospho-D-glucono-1-5-lactone  (cytosol)
   Genes: PRDB01000002_1_395

5. 6-Phospho-D-glucono-1,5-lactone lactonohydrolase, EC 3.1.1.31
   H2O + 6-phospho-D-glucono-1-5-lactone → H+ + 6-Phospho-D-gluconate  (cytosol)
   Genes: PRDB01000013_1_18

6. beta-D-Glucose-6-phosphate:NADP+ 1-oxoreductase, EC 1.1.1.49
   NADP + beta-D-Glucose 6-phosphate ⇌ H+ + NADPH + 6-phospho-D-glucono-1-5-lactone  (cytosol)
   Genes: PRDB01000002_1_395

7. D-glucose-6-phosphate:NADP+ 1-oxidoreductase, EC 1.1.1.49
   NADP + 6-O-phosphonato-alpha-D-glucopyranose ⇌ H+ + NADPH + 6-phospho-D-glucono-1-5-lactone  (cytosol)
   Genes: PRDB01000002_1_395

8. alpha-D-Glucose 6-phosphate ketol-isomerase, EC 5.3.1.9
   D-glucose-6-phosphate ⇌ beta-D-Glucose 6-phosphate  (cytosol)
   Genes: PRDB01000001_1_521

9. 2-phospho-D-glycerate hydro-lyase (phosphoenolpyruvate-forming), EC 4.2.1.11
   2-Phospho-D-glycerate ⇌ H2O + Phosphoenolpyruvate  (cytosol)
   Genes: PRDB01000020_1_36

10. ATP:pyruvate 2-O-phosphotransferase, EC 2.7.1.40
   H+ + ADP + Phosphoenolpyruvate → Pyruvate + ATP  (cytosol)
   Genes: PRDB01000002_1_167 or PRDB01000002_1_397

11. (S)-Lactate:NAD+ oxidoreductase, EC 1.1.1.27
   NAD + L-Lactate ⇌ H+ + Pyruvate + NADH  (cytosol)
   Genes: PRDB01000002_1_125 or PRDB01000006_1_221 or PRDB01000018_1_29

12. (R)-Lactate:NAD+ oxidoreductase, EC 1.1.1.28
   NAD + D-Lactate ⇌ H+ + Pyruvate + NADH  (cytosol)
   Genes: PRDB01000002_1_55

13. GTP:pyruvate 2-O-phosphotransferase, EC 2.7.1.40
   H+ + Phosphoenolpyruvate + GDP → Pyruvate + GTP  (cytosol)
   Genes: PRDB01000002_1_167 or PRDB01000002_1_397

14. CTP:pyruvate 2-O-phosphotransferase, EC 2.7.1.40
   H+ + Phosphoenolpyruvate + CDP → Pyruvate + CTP  (cytosol)
   Genes: PRDB01000002_1_167 or PRDB01000002_1_397

15. UTP:pyruvate 2-O-phosphotransferase, EC 2.7.1.40
   H+ + UDP + Phosphoenolpyruvate → Pyruvate + UTP  (cytosol)
   Genes: PRDB01000002_1_167 or PRDB01000002_1_397

16. ITP:pyruvate 2-O-phosphotransferase, EC 2.7.1.40
   H+ + Phosphoenolpyruvate + IDP → Pyruvate + ITP  (cytosol)
   Genes: PRDB01000002_1_167 or PRDB01000002_1_397

17. ITP:D-glucose 6-phosphotransferase, EC 2.7.1.1, 2.7.1.2
   D-Glucose + ITP → H+ + D-glucose-6-phosphate + IDP  (cytosol)
   Genes: PRDB01000009_1_21

18. ITP:D-fructose 6-phosphotransferase, EC 2.7.1.1, 2.7.1.2
   D-Fructose + ITP → H+ + IDP + D-fructose-6-phosphate  (cytosol)
   Genes: PRDB01000009_1_21

19. ITP:D-mannose 6-phosphotransferase, EC 2.7.1.1, 2.7.1.2
   ITP + D-Mannose → H+ + IDP + D-mannose-6-phosphate  (cytosol)
   Genes: PRDB01000009_1_21

20. ITP:D-glucosamine 6-phosphotransferase, EC 2.7.1.1, 2.7.1.2
   ITP + GLUM → H+ + IDP + D-Glucosamine phosphate  (cytosol)
   Genes: PRDB01000009_1_21

21. ITP:D-hexose 6-phosphotransferase, EC 2.7.1.1, 2.7.1.2
   ITP + D-Hexose → IDP + D-Hexose 6-phosphate  (cytosol)
   Genes: PRDB01000009_1_21

22. ITP:D-hexose 6-phosphotransferase, EC 2.7.1.1, 2.7.1.2
   ITP + Sorbitol → H+ + IDP + Sorbitol 6-phosphate  (cytosol)
   Genes: PRDB01000009_1_21

23. ITP:D-glucose 6-phosphotransferase, EC 2.7.1.1, 2.7.1.2
   ITP + ALPHA-D-GLUCOSE → H+ + IDP + 6-O-phosphonato-alpha-D-glucopyranose  (cytosol)
   Genes: PRDB01000009_1_21

24. alpha-D-Glucose 6-phosphate ketol-isomerase, EC 5.3.1.9
   6-O-phosphonato-alpha-D-glucopyranose ⇌ 6-O-phosphonato-beta-D-fructofuranose  (cytosol)
   Genes: PRDB01000001_1_521

25. ITP:D-glucose 6-phosphotransferase, EC 2.7.1.1, 2.7.1.2
   beta-D-Glucose + ITP → H+ + IDP + beta-D-Glucose 6-phosphate  (cytosol)
   Genes: PRDB01000009_1_21

26. ITP:D-fructose 6-phosphotransferase, EC 2.7.1.1, 2.7.1.2
   D-Fructose + ITP → H+ + IDP + 6-O-phosphonato-beta-D-fructofuranose  (cytosol)
   Genes: PRDB01000009_1_21

27. ITP:D-mannose 6-phosphotransferase, EC 2.7.1.1, 2.7.1.2
   ITP + ALPHA-D-MANNOSE → H+ + IDP + D-mannose-6-phosphate  (cytosol)
   Genes: PRDB01000009_1_21

28. ITP:D-mannose 6-phosphotransferase, EC 2.7.1.1, 2.7.1.2
   ITP + beta-D-Mannose → H+ + IDP + D-mannose-6-phosphate  (cytosol)
   Genes: PRDB01000009_1_21

29. ITP:D-glucosamine 6-phosphotransferase, EC 2.7.1.1, 2.7.1.2
   ITP + beta-D-Glucosamine → H+ + IDP + D-Glucosamine phosphate  (cytosol)
   Genes: PRDB01000009_1_21

30. dATP:pyruvate 2-O-phosphotransferase, EC 2.7.1.40
   H+ + Phosphoenolpyruvate + dADP → Pyruvate + dATP  (cytosol)
   Genes: PRDB01000002_1_167 or PRDB01000002_1_397

31. dATP:D-glucose 6-phosphotransferase, EC 2.7.1.1, 2.7.1.2
   D-Glucose + dATP → H+ + D-glucose-6-phosphate + dADP  (cytosol)
   Genes: PRDB01000009_1_21

32. dATP:D-fructose 6-phosphotransferase, EC 2.7.1.1, 2.7.1.2
   D-Fructose + dATP → H+ + D-fructose-6-phosphate + dADP  (cytosol)
   Genes: PRDB01000009_1_21

33. dATP:D-mannose 6-phosphotransferase, EC 2.7.1.1, 2.7.1.2
   dATP + D-Mannose → H+ + D-mannose-6-phosphate + dADP  (cytosol)
   Genes: PRDB01000009_1_21

34. dATP:D-glucosamine 6-phosphotransferase, EC 2.7.1.1, 2.7.1.2
   dATP + GLUM → H+ + D-Glucosamine phosphate + dADP  (cytosol)
   Genes: PRDB01000009_1_21

35. dATP:D-hexose 6-phosphotransferase, EC 2.7.1.1, 2.7.1.2
   dATP + D-Hexose → dADP + D-Hexose 6-phosphate  (cytosol)
   Genes: PRDB01000009_1_21

36. dATP:D-hexose 6-phosphotransferase, EC 2.7.1.1, 2.7.1.2
   Sorbitol + dATP → H+ + dADP + Sorbitol 6-phosphate  (cytosol)
   Genes: PRDB01000009_1_21

37. dATP:D-glucose 6-phosphotransferase, EC 2.7.1.1, 2.7.1.2
   dATP + ALPHA-D-GLUCOSE → H+ + dADP + 6-O-phosphonato-alpha-D-glucopyranose  (cytosol)
   Genes: PRDB01000009_1_21

38. dATP:D-glucose 6-phosphotransferase, EC 2.7.1.1, 2.7.1.2
   beta-D-Glucose + dATP → H+ + dADP + beta-D-Glucose 6-phosphate  (cytosol)
   Genes: PRDB01000009_1_21

39. dATP:D-fructose 6-phosphotransferase, EC 2.7.1.1, 2.7.1.2
   D-Fructose + dATP → H+ + dADP + 6-O-phosphonato-beta-D-fructofuranose  (cytosol)
   Genes: PRDB01000009_1_21

40. dATP:D-mannose 6-phosphotransferase, EC 2.7.1.1, 2.7.1.2
   dATP + ALPHA-D-MANNOSE → H+ + D-mannose-6-phosphate + dADP  (cytosol)
   Genes: PRDB01000009_1_21

41. dATP:D-mannose 6-phosphotransferase, EC 2.7.1.1, 2.7.1.2
   dATP + beta-D-Mannose → H+ + D-mannose-6-phosphate + dADP  (cytosol)
   Genes: PRDB01000009_1_21

42. dATP:D-glucosamine 6-phosphotransferase, EC 2.7.1.1, 2.7.1.2
   dATP + beta-D-Glucosamine → H+ + D-Glucosamine phosphate + dADP  (cytosol)
   Genes: PRDB01000009_1_21

43. dGTP:pyruvate 2-O-phosphotransferase, EC 2.7.1.40
   H+ + Phosphoenolpyruvate + dGDP → Pyruvate + dGTP  (cytosol)
   Genes: PRDB01000002_1_167 or PRDB01000002_1_397

44. NTP:pyruvate O2-phosphotransferase, EC 2.7.1.40
   H+ + Phosphoenolpyruvate + NDP → Pyruvate + NTP  (cytosol)
   Genes: PRDB01000002_1_167 or PRDB01000002_1_397

45. Ethanol:NAD+ oxidoreductase, EC 1.1.1.1
   NAD + Ethanol ⇌ H+ + NADH + Acetaldehyde  (cytosol)
   Genes: PRDB01000001_1_326 or PRDB01000002_1_223 or PRDB01000007_1_140 or PRDB01000007_1_37 or PRDB01000014_1_155 or PRDB01000020_1_113

46. acetaldehyde:NAD+ oxidoreductase (CoA-acetylating), EC 1.2.1.10
   NAD + CoA + Acetaldehyde ⇌ H+ + NADH + Acetyl-CoA  (cytosol)
   Genes: PRDB01000002_1_152 or PRDB01000002_1_223 or PRDB01000014_1_153

47. acetyl-CoA:phosphate acetyltransferase, EC 2.3.1.8
   Phosphate + Acetyl-CoA ⇌ CoA + Acetylphosphate  (cytosol)
   Genes: PRDB01000009_1_79 or PRDB01000014_1_150 or PRDB01000015_1_153

48. ATP:D-fructose 6-phosphotransferase, EC 2.7.1.1, 2.7.1.2
   ATP + D-Fructose → H+ + ADP + D-fructose-6-phosphate  (cytosol)
   Genes: PRDB01000006_1_285 or PRDB01000008_1_246 or PRDB01000009_1_21

49. Glycerol:NAD+ oxidoreductase, EC 1.1.1.1
   NAD + Glycerol ⇌ H+ + NADH + D-Glyceraldehyde  (cytosol)
   Genes: PRDB01000001_1_1184 or PRDB01000001_1_326 or PRDB01000002_1_223 or PRDB01000004_1_70 or PRDB01000007_1_140 or PRDB01000007_1_37 or PRDB01000009_1_18 or PRDB01000013_1_88 or PRDB01000014_1_155 or PRDB01000018_1_3 or PRDB01000020_1_113 or PRDB01000024_1_72

50. butanal:NAD+ oxidoreductase (CoA-acylating), EC 1.2.1.10
   NAD + CoA + Butanal ⇌ H+ + NADH + Butyryl-CoA  (cytosol)
   Genes: PRDB01000002_1_152 or PRDB01000002_1_223 or PRDB01000014_1_153

51. ATP:D-mannose 6-phosphotransferase, EC 2.7.1.1, 2.7.1.2
   ATP + D-Mannose → H+ + ADP + D-mannose-6-phosphate  (cytosol)
   Genes: PRDB01000009_1_21

52. 2-Phospho-D-glycerate 2,3-phosphomutase, EC 5.4.2.12
   2-Phospho-D-glycerate ⇌ 3-Phosphoglycerate  (cytosol)
   Genes: PRDB01000001_1_66 or PRDB01000013_1_6

53. ATP:3-phospho-D-glycerate 1-phosphotransferase, EC 2.7.2.3
   ATP + 3-Phosphoglycerate ⇌ ADP + 1,3-Bisphospho-D-glycerate  (cytosol)
   Genes: PRDB01000004_1_11

54. D-Glyceraldehyde-3-phosphate:NAD+ oxidoreductase(phosphorylating), EC 1.2.1.12
   Phosphate + NAD + Glyceraldehyde3-phosphate ⇌ H+ + NADH + 1,3-Bisphospho-D-glycerate  (cytosol)
   Genes: PRDB01000002_1_19 or PRDB01000004_1_12 or PRDB01000007_1_27 or PRDB01000024_1_70

55. 3-phospho-D-glycerate 1,2-phosphomutase, EC 5.4.2.11
   H+ + 1,3-Bisphospho-D-glycerate → DPG  (cytosol)
   Genes: PRDB01000013_1_6

56. 2,3-bisphospho-D-glycerate 2-phosphohydrolase, EC 5.4.2.11
   H2O + DPG → Phosphate + 2 H+ + 3-Phosphoglycerate  (cytosol)
   Genes: PRDB01000013_1_6

57. D-Ribulose-5-phosphate 3-epimerase, EC 5.1.3.1
   D-Ribulose5-phosphate ⇌ D-Xylulose5-phosphate  (cytosol)
   Genes: PRDB01000004_1_399

58. D-Xylulose 5-phosphate D-glyceraldehyde-3-phosphate-lyase (adding phosphate; acetyl-phosphate-forming), EC 4.1.2.9
   Phosphate + D-Xylulose5-phosphate → H2O + Acetylphosphate + Glyceraldehyde3-phosphate  (cytosol)

59. ATP:beta-D-glucose 6-phosphotransferase, EC 2.7.1.1, 2.7.1.2
   beta-D-Glucose + ATP → H+ + ADP + beta-D-Glucose 6-phosphate  (cytosol)
   Genes: PRDB01000009_1_21

60. ATP:D-glucosamine 6-phosphotransferase, EC 2.7.1.1, 2.7.1.2
   ATP + GLUM → H+ + ADP + D-Glucosamine phosphate  (cytosol)
   Genes: PRDB01000009_1_21

61. Retinol:NAD+ oxidoreductase, EC 1.1.1.1
   NAD + Retinol ⇌ H+ + NADH + Retinal  (cytosol)
   Genes: PRDB01000001_1_326 or PRDB01000002_1_223 or PRDB01000007_1_140 or PRDB01000007_1_37 or PRDB01000014_1_155 or PRDB01000020_1_113

62. (R)-Mevalonate:NAD+ oxidoreductase, EC 1.1.1.1
   NADH + Mevaldate → NAD + Mevalonic acid  (cytosol)
   Genes: PRDB01000001_1_326 or PRDB01000002_1_223 or PRDB01000007_1_140 or PRDB01000007_1_37 or PRDB01000014_1_155 or PRDB01000020_1_113

63. Propane-1,3-diol:NAD+ 1-oxidoreductase, EC 1.1.1.1
   H+ + NADH + Propanal ⇌ NAD + Optal  (cytosol)
   Genes: PRDB01000001_1_326 or PRDB01000002_1_223 or PRDB01000007_1_140 or PRDB01000007_1_37 or PRDB01000014_1_155 or PRDB01000020_1_113

64. Phenylethylalcohol:NAD+ oxidoreductase, EC 1.1.1.1
   NAD + 2-phenylethanol ⇌ H+ + NADH + alpha-Tolualdehyde  (cytosol)
   Genes: PRDB01000001_1_326 or PRDB01000002_1_223 or PRDB01000007_1_140 or PRDB01000007_1_37 or PRDB01000014_1_155 or PRDB01000020_1_113

65. ATP:D-hexose 6-phosphotransferase, EC 2.7.1.1, 2.7.1.2
   ATP + D-Hexose → ADP + D-Hexose 6-phosphate  (cytosol)
   Genes: PRDB01000009_1_21

66. ATP:D-hexose 6-phosphotransferase, EC 2.7.1.1, 2.7.1.2
   ATP + Sorbitol → H+ + ADP + Sorbitol 6-phosphate  (cytosol)
   Genes: PRDB01000009_1_21

67. 3-Mercaptolactate:NAD+ oxidoreductase, EC 1.1.1.27
   NAD + 3-Mercaptolactate ⇌ H+ + NADH + Mercaptopyruvate  (cytosol)
   Genes: PRDB01000002_1_125 or PRDB01000006_1_221 or PRDB01000018_1_29

68. 3-Phospho-D-erythronate hydro-lyase, EC 4.2.1.11
   3-Phospho-D-erythronate ⇌ H2O + Phosphoenol-4-deoxy-3-tetrulosonate  (cytosol)
   Genes: PRDB01000020_1_36

69. 4-Hydroxyphenylethanol:NAD+ oxidoreductase, EC 1.1.1.1
   NAD + Tyrosol ⇌ H+ + NADH + 4-Hydroxyphenylacetaldehyde  (cytosol)
   Genes: PRDB01000001_1_326 or PRDB01000002_1_223 or PRDB01000007_1_140 or PRDB01000007_1_37 or PRDB01000014_1_155 or PRDB01000020_1_113

70. rxn03282, EC 1.1.1.1
   NAD + 5beta-Cholestane-3alpha,7alpha,26-triol ⇌ H+ + NADH + 3alpha,7alpha-Dihydroxy-5beta-cholestan-26-al  (cytosol)
   Genes: PRDB01000001_1_326 or PRDB01000002_1_223 or PRDB01000007_1_140 or PRDB01000007_1_37 or PRDB01000014_1_155 or PRDB01000020_1_113

71. 3,4-Dihydroxyphenylethyleneglycol:NAD+ oxidoreductase, EC 1.1.1.1
   NAD + 3,4-Dihydroxyphenylethyleneglycol ⇌ H+ + NADH + 3,4-Dihydroxymandelaldehyde  (cytosol)
   Genes: PRDB01000001_1_326 or PRDB01000002_1_223 or PRDB01000007_1_140 or PRDB01000007_1_37 or PRDB01000014_1_155 or PRDB01000020_1_113

72. 3-Methylbutanol:NAD(P) oxidoreductase, EC 1.1.1.1
   NAD + Isoamyl alcohol ⇌ H+ + NADH + 3-Methylbutanal  (cytosol)
   Genes: PRDB01000001_1_326 or PRDB01000002_1_223 or PRDB01000007_1_140 or PRDB01000007_1_37 or PRDB01000014_1_155 or PRDB01000020_1_113

73. 1-hydroxymethylnaphthalene:NAD+ oxidoreductase, EC 1.1.1.1
   NAD + 1-Naphthalenemethanol ⇌ H+ + NADH + 1-Naphthaldehyde  (cytosol)
   Genes: PRDB01000001_1_326 or PRDB01000002_1_223 or PRDB01000007_1_140 or PRDB01000007_1_37 or PRDB01000014_1_155 or PRDB01000020_1_113

74. (2-naphthyl)methanol:NAD+ oxidoreductase, EC 1.1.1.1
   NAD + (2-Naphthyl)methanol ⇌ H+ + NADH + 2-Naphthaldehyde  (cytosol)
   Genes: PRDB01000001_1_326 or PRDB01000002_1_223 or PRDB01000007_1_140 or PRDB01000007_1_37 or PRDB01000014_1_155 or PRDB01000020_1_113

75. Trichloroethanol:NAD+ oxidoreductase, EC 1.1.1.1
   H+ + NADH + Chloral hydrate → H2O + NAD + Trichloroethanol  (cytosol)
   Genes: PRDB01000001_1_326 or PRDB01000002_1_223 or PRDB01000007_1_140 or PRDB01000007_1_37 or PRDB01000014_1_155 or PRDB01000020_1_113

76. alcophosphamide:NAD+ oxidoreductase, EC 1.1.1.1
   H+ + NADH + Aldophosphamide ⇌ NAD + Alcophosphamide  (cytosol)
   Genes: PRDB01000001_1_326 or PRDB01000002_1_223 or PRDB01000007_1_140 or PRDB01000007_1_37 or PRDB01000014_1_155 or PRDB01000020_1_113

77. 2-phenyl-1,3-propanediol monocarbamate:NAD+ oxidoreductase, EC 1.1.1.1
   NAD + 2-Phenyl-1,3-propanediol monocarbamate ⇌ H+ + NADH + 3-Carbamoyl-2-phenylpropionaldehyde  (cytosol)
   Genes: PRDB01000001_1_326 or PRDB01000002_1_223 or PRDB01000007_1_140 or PRDB01000007_1_37 or PRDB01000014_1_155 or PRDB01000020_1_113

78. 4-hydroxy-5-phenyltetrahydro-1,3-oxazin-2-one:NAD+ oxidoreductase, EC 1.1.1.1
   NAD + 4-Hydroxy-5-phenyltetrahydro-1,3-oxazin-2-one ⇌ H+ + NADH + 5-Phenyl-1,3-oxazinane-2,4-dione  (cytosol)
   Genes: PRDB01000001_1_326 or PRDB01000002_1_223 or PRDB01000007_1_140 or PRDB01000007_1_37 or PRDB01000014_1_155 or PRDB01000020_1_113

79. trans-3-Chloro-2-propene-1-ol:NAD+ oxidoreductase, EC 1.1.1.1
   NAD + trans-3-Chloro-2-propene-1-ol ⇌ H+ + NADH + 3-Chloroallyl aldehyde  (cytosol)
   Genes: PRDB01000001_1_326 or PRDB01000002_1_223 or PRDB01000007_1_140 or PRDB01000007_1_37 or PRDB01000014_1_155 or PRDB01000020_1_113

80. cis-3-Chloro-2-propene-1-ol:NAD+ oxidoreductase, EC 1.1.1.1
   NAD + cis-3-Chloro-2-propene-1-ol ⇌ H+ + NADH + cis-3-Chloroallyl aldehyde  (cytosol)
   Genes: PRDB01000001_1_326 or PRDB01000002_1_223 or PRDB01000007_1_140 or PRDB01000007_1_37 or PRDB01000014_1_155 or PRDB01000020_1_113

81. ATP:D-fructose 6-phosphotransferase, EC 2.7.1.1, 2.7.1.2
   ATP + D-Fructose → H+ + ADP + 6-O-phosphonato-beta-D-fructofuranose  (cytosol)
   Genes: PRDB01000006_1_285 or PRDB01000008_1_246 or PRDB01000009_1_21

82. ATP:D-mannose 6-phosphotransferase, EC 2.7.1.1, 2.7.1.2
   ATP + ALPHA-D-MANNOSE → H+ + ADP + D-mannose-6-phosphate  (cytosol)
   Genes: PRDB01000009_1_21

83. ATP:D-mannose 6-phosphotransferase, EC 2.7.1.1, 2.7.1.2
   ATP + beta-D-Mannose → H+ + ADP + D-mannose-6-phosphate  (cytosol)
   Genes: PRDB01000009_1_21

84. ATP:alpha-D-glucose 6-phosphotransferase, EC 2.7.1.1, 2.7.1.2
   ATP + ALPHA-D-GLUCOSE → H+ + ADP + 6-O-phosphonato-alpha-D-glucopyranose  (cytosol)
   Genes: PRDB01000009_1_21

85. ATP:D-glucosamine 6-phosphotransferase, EC 2.7.1.1, 2.7.1.2
   ATP + beta-D-Glucosamine → H+ + ADP + D-Glucosamine phosphate  (cytosol)
   Genes: PRDB01000009_1_21

86. ATP:D-fructose 6-phosphotransferase, EC 2.7.1.1, 2.7.1.2
   ATP + FRUCTOSE → H+ + ADP + 6-O-phosphonato-beta-D-fructofuranose  (cytosol)
   Genes: PRDB01000006_1_285 or PRDB01000008_1_246 or PRDB01000009_1_21